SRR9205994.asm1 (Gibbons-Lab/2021_microbiome_course_data), a genome-scale metabolic model of an organism or community that the file does not name: subsystems with one or two reactions
The model file names no subsystems; reactions are grouped by the subsystem or pathway that their identifiers have in BiGG, VMH, KEGG or MetaCyc, so a group may be only a fragment of its pathway.

1. R Propane 1 2 diol dehydratase
   (R)-Propane-1,2-diol → H2O + Propanal  (cytosol)
Subsystem: 1 2 Propanediol Catabolism

1. 2-dehydropantoate formaldehyde-lyase (3-methyl-2-oxobutanoate-forming), EC 2.1.2.11, 4.1.2.12
   2-Dehydropantoate ⇌ 3-Methyl-2-oxobutanoate + Formaldehyde  (cytosol)
   Genes: k141_101_75
2. Pantoate---beta-alanine ligase, EC 6.3.2.1
   Beta-Alanine + ATP + (R)-Pantoate → AMP + H+ + (R)-Pantothenate + Diphosphate  (cytosol)
   Genes: k141_3_191
Subsystem: Pantothenate and CoA biosynthesis

1. 2 succinyl 6 hydroxy 2 4 cyclohexadiene 1 carboxylate synthase, EC 2.2.1.9, 2.5.1.64, 4.1.1.71, 4.1.3.-, 4.2.99.20
   2-Oxoglutarate + H+ + Isochorismate ⇌ 2-Succinyl-6-hydroxy-2,4-cyclohexadiene-1-carboxylate + CO2 + Pyruvate  (cytosol)
   Genes: k141_98_378
2. R05611
   All-trans-Heptaprenyl diphosphate + Isopentenyl diphosphate → All-trans-Octaprenyl diphosphate + Diphosphate  (cytosol)
   Genes: k141_111_128
Subsystem: Ubiquinone and other terpenoid-quinone biosynthesis

1. 3-Aminopropanoate 2-oxoglutarate aminotransferase
   2-Oxoglutarate + Beta-Alanine ⇌ L-Glutamate + Malonate semialdehyde  (cytosol)
   Genes: k141_3_100 or k141_3_178
2. Serine-pyruvate aminotransferase, EC 2.6.1.51
   Pyruvate + L-Serine → L-Alanine + Hydroxypyruvate  (cytosol)
   Genes: k141_37_132
Subsystem: Alanine, aspartate and glutamate metabolism

1. 3-oxoadipyl-CoA thiolase, EC 2.3.1.16, 2.3.1.174
   CoA + 3-Oxoadipyl-CoA → Acetyl-CoA + Succinyl-CoA  (cytosol)
2. 4 carboxymuconolactone decarboxylase, EC 4.1.1.44
   4-Carboxymuconolactone + H+ → 5-Oxo-4,5-dihydrofuran-2-acetate + CO2  (cytosol)
   Genes: k141_98_83
Subsystem: Benzoate degradation

1. 4 hydroxy benzyl alcohol dehydrogenase
   4-Hydroxy-benzyl alcohol + NAD+ ⇌ 4-Hydroxybenzaldehyde + H+ + NADH  (cytosol)
Subsystem: Cofactor and Prosthetic Group Biosynthesis, Thiamine Metabolism

1. Acetoacetyl CoA reductase, EC 1.1.1.36
   Acetoacetyl-CoA + H+ + NADPH ⇌ (R)-3-Hydroxybutyryl-CoA + NADP+  (cytosol)
   Genes: k141_94_32
Subsystem: PHB byosynthesis

1. Acyl-CoA dehydrogenase (octanoyl-CoA), EC 1.3.99.3
   NAD+ + Octanoyl-CoA (n-C8:0CoA) ⇌ H+ + NADH + Trans-Oct-2-enoyl-CoA  (cytosol)
2. Fatty acid  CoA ligase  tetradecanoate
   ATP + CoA + Tetradecanoate (n-C14:0) → AMP + Diphosphate + Tetradecanoyl-CoA (n-C14:0CoA)  (cytosol)
   Genes: k141_111_3 or k141_94_53
Subsystem: Fatty Acid Degradation

1. Acetoin dehydrogenase
   R Acetoin + CoA + NAD+ → Acetaldehyde + Acetyl-CoA + H+ + NADH  (cytosol)
   Genes: k141_32_96 or (k141_111_33 and k141_111_35 and k141_32_96)
Subsystem: Alternate Carbon, Butanediol Metabolism

1. MNXR85327, EC 3.5.1.90
   Adenosyl cobinamide + H2O ⇌ Adenosyl-cobyric acid + 1-Aminopropan-2-ol  (cytosol)
   Genes: k141_111_43
Subsystem: Vitamins & Cofactor Biosynthesis

1. 2 aminoethylphosphonate pyruvate transaminase
   2-Aminoethylphosphonate + Pyruvate ⇌ L-Alanine + Phosphonoacetaldehyde + H+  (cytosol)
   Genes: k141_37_132
2. Phosphonoacetaldehyde hydrolase
   H2O + Phosphonoacetaldehyde → Acetaldehyde + Phosphate  (cytosol)
Subsystem: Phosphonate and phosphinate metabolism

1. 4 amino 5 hydroxymethyl 2 methylpyrimidine synthetase
   5-amino-1-(5-phospho-D-ribosyl)imidazole + H2O → 4-Amino-5-hydroxymethyl-2-methylpyrimidine + Glycolaldehyde + 0.5 O2 + Phosphate  (cytosol)
   Genes: k141_98_115
2. Biotin synthase, EC 2.8.1.6
   Dethiobiotin + 2 Sulfur → Biotin + Hydrogen sulfide  (cytosol)
   Genes: k141_3_101
Subsystem: Coenzymes and prosthetic groups

1. O-aceytlhomoserine thiol lyase
   O Acetyl L homoserine + Hydrogen sulfide → Acetate + L-Homocysteine + H+  (cytosol)
   Genes: k141_98_276
Subsystem: Amino acid metabolism: Cysteine and Methionine metabolism

1. Phosphoribosylaminoimidazole carboxylase, EC 4.1.1.21
   5-amino-1-(5-phospho-D-ribosyl)imidazole + CO2 ⇌ 5-amino-1-(5-phospho-D-ribosyl)imidazole-4-carboxylate + H+  (cytosol)
   Genes: k141_40_133
Subsystem: IMP Biosynthesis

1. ALDR
   D Arabinose + H+ + NADPH → Arabl D c + NADP+  (cytosol)
2. AL4D
   Arabl D c + NAD+ → H+ + NADH + D-Xylulose  (cytosol)
   Genes: k141_37_208
Subsystem: Arabinogalactan biosynthesis

1. D-alanine transaminase, EC 2.6.1.21
   2-Oxoglutarate + D-Alanine ⇌ D-Glutamate + Pyruvate  (cytosol)
   Genes: k141_37_152 or k141_40_79
Subsystem: Stickland Reaction

1. Alcohol dehydrogenase  glycerol  NADP, EC 1.1.1.2, 1.1.1.21, 1.1.1.372, 1.1.1.72
   D-Glyceraldehyde + H+ + NADPH ⇌ Glycerol + NADP+  (cytosol)
   Genes: k141_26_18 or k141_98_183 or k141_98_52 or k141_98_77
Subsystem: Glycerolipid metabolism

1. Amidase, EC 3.5.1.4
   Acetamide + H2O → Acetate + Ammonium  (cytosol)
   Genes: k141_98_59
2. Choline dehydrogenase, EC 1.1.1.1
   Choline + NAD+ → Betaine aldehyde + H+ + NADH  (cytosol)
   Genes: k141_98_183
Subsystem: Other Amino Acid Metabolism

1. S-adenosylmethione:2-demthylmenaquinone methyltransferase (menaquinone 8)
   2-Demethylmenaquinone 8 + S-Adenosyl-L-methionine + H+ → S-Adenosyl-L-homocysteine + Menaquinol 8  (cytosol)
   Genes: k141_40_12
Subsystem: Ubiquinone Biosynthesis

1. Nalpha-(beta-alanyl)-L-histidine hydrolase IR
   L-Carnosine + H2O → Beta-Alanine + L-Histidine  (cytosol)
   Genes: k141_98_34
2. B alanine pyruvate aminotransferase, EC 2.6.1.18
   Beta-Alanine + Pyruvate ⇌ L-Alanine + Malonate semialdehyde  (cytosol)
   Genes: k141_3_100
Subsystem: beta-Alanine metabolism

1. ATP:pantetheine-4'-phosphate adenylyltransferase, EC 2.7.7.3
   ATP + H+ + Pantetheine 4'-phosphate → Dephospho-CoA + Diphosphate  (cytosol)
   Genes: k141_98_22
Subsystem: Cofactor and Prosthetic Group Biosynthesis, Pantothenate and CoA Biosynthesis

1. Arabinose reductase, EC 1.1.1.2, 1.1.1.21
   L-Arabinose + H+ + NADPH → L Arabinitol + NADP+  (cytosol)
   Genes: k141_98_77
Subsystem: Pentose and glucuronate interconversions

1. L-aspartate oxidase, EC 1.4.1.21
   L-Aspartate + NAD+ → 2 H+ + Iminoaspartate + NADH  (cytosol)
   Genes: k141_58_41
2. L-aspartate oxidase, EC 1.4.1.21
   L-Aspartate + NADP+ → 2 H+ + Iminoaspartate + NADPH  (cytosol)
   Genes: k141_58_41
Subsystem: Nicotinate and nicotinamide metabolism

1. Catalase, EC 1.11.1.21, 1.11.1.6
   2 Hydrogen peroxide → 2 H2O + O2  (cytosol)
   Genes: k141_98_343
2. Superoxide dismutase, EC 1.15.1.1
   2 H+ + 2 Superoxide anion → Hydrogen peroxide + O2  (cytosol)
   Genes: k141_111_133
Subsystem: ROS Detoxification

1. Choline dehydrogenase  FAD dependent, EC 1.1.99.1
   Choline + FAD → Betaine aldehyde + FADH2  (cytosol)
   Genes: k141_98_183
Subsystem: Other function

1. Menaquinol oxidase  71 protons
   2 H+ [cytosol] + Menaquinol 7 [cytosol] + 0.5 O2 [cytosol] → H2O [cytosol] + 2 H+ [extracellular space] + Menaquinone 7 [cytosol]
   Genes: k141_111_30 or (k141_111_30 and k141_111_31) or (k141_111_30 and k141_111_31 and k141_3_233)
Subsystem: Membrane bioenergetics

1. DABA aminotransferase
   L-2,4-Diaminobutanoate + 2-Oxoglutarate + H+ ⇌ L-Aspartate 4-semialdehyde + L-Glutamate  (cytosol)
   Genes: k141_3_100
Subsystem: Alternate Carbon and Nitrogen source, Ectoine Metabolism

1. DCMP deaminase, EC 3.5.4.12
   DCMP + H2O + H+ → DUMP + Ammonium  (cytosol)
   Genes: k141_58_56
2. Pyruvate kinase(5), EC 2.7.1.40
   H+ + IDP + Phosphoenolpyruvate → ITP + Pyruvate  (cytosol)
   Genes: k141_3_164
Subsystem: Pyrimidine metabolism

1. DHORD3, EC 1.3.3.1
   (S)-Dihydroorotate + Menaquinone 6 → Menaquinol 6 + Orotate  (cytosol)
   Genes: k141_3_219
Subsystem: UTP/CTP de novo Synthesis

1. Dihydoorotic acid dehydrogenase, EC 1.3.1.14
   NADH + Orotate + H+ → (S)-Dihydroorotate + NAD+  (cytosol)
   Genes: k141_3_219
Subsystem: Pyrimidine Biosynthesis

1. 2 5 diketo D gluconate reductase
   2,5-diketo-D-gluconate + H+ + NADPH → 2-Dehydro-D-gluconate + NADP+  (cytosol)
   Genes: k141_98_77
Subsystem: Alternate Carbon, Ascorbate and Aldarate Metabolism

1. Enolase-phosphatase E1, EC 3.1.3.77
   2,3-diketo-5-methylthio-1-phosphopentane + H2O → 1,2-Dihydroxy-5-(methylthio)pent-1-en-3-one + Phosphate  (cytosol)
Subsystem: Methionine Salvage

1. Formate dehydrogenase, EC 1.2.1.2
   Formate + NAD+ → CO2 + NADH  (cytosol)
   Genes: k141_26_74 or k141_37_202
Subsystem: Methane metabolism

1. Farnesyltranstransferase, EC 2.5.1.29
   Farnesyl diphosphate + Isopentenyl diphosphate → Geranylgeranyl diphosphate + Diphosphate  (cytosol)
   Genes: k141_111_128 or k141_26_53 or k141_48_21
2. Hydroxymethylglutaryl CoA synthase, EC 2.3.3.10
   Acetoacetyl-CoA + Acetyl-CoA + H2O → CoA + H+ + Hydroxymethylglutaryl CoA  (cytosol)
Subsystem: Cholesterol metabolism

1. Hydrolysis of galactomannan
   Galactomannan(n=4 repeat units mannose, alpha-1,4 man) + 3 H2O → D-Galactose + 3 D-Mannose  (cytosol)
   Genes: k141_32_130
2. Hydrolysis of galactomannan
   Galactomannan(n=6 repeat units mannose, alpha-1,4 man) + 5 H2O → 2 D-Galactose + 4 D-Mannose  (cytosol)
   Genes: k141_32_130
Subsystem: Mannan Metabolism

1. GCDH
   Glutaryl-CoA mitochondria ⇌ Crotonoyl-CoA + CO2 + H+  (cytosol)
2. OGDE1
   2 Oxoadipate + Lipoamide + H+ → S-Glutaryldihydrolipoamide + CO2  (cytosol)
   Genes: k141_111_32
Subsystem: Lysine degradation

1. 4-aminobutyrate/glutamate antiport
   4-Aminobutanoate [cytosol] + L-Glutamate [extracellular space] ⇌ 4-Aminobutanoate [extracellular space] + L-Glutamate [cytosol]
   Genes: k141_40_2
Subsystem: Putative Transporters

1. Glyoxalase I; Ni-dependent, EC 4.4.1.5
   (R)-S-Lactoylglutathione ⇌ Reduced glutathione + Methylglyoxal  (cytosol)
2. Phosphoketolase (fructose-6-phosphate utilizing)
   D-Fructose 6-phosphate + Phosphate → Acetyl phosphate + D-Erythrose 4-phosphate + H2O  (cytosol)
Subsystem: Calvin cycle/Pentose phosphate pathway

1. Glutathione peridoxase, EC 1.11.1.9
   2 Reduced glutathione + Hydrogen peroxide → Oxidized glutathione + 2 H2O  (cytosol)
   Genes: k141_94_53
Subsystem: Glutathione metabolism

1. Bidirectional [NiFe] Hydrogenase, EC 1.12.1.3, 1.12.1.5
   H+ + NADPH ⇌ Hydrogen + NADP+  (cytosol)
   Genes: k141_111_113 and k141_98_408
Subsystem: Hydrogen production

1. 3-hydroxyadipyl-CoA dehydrogenase
   (3S)-3-Hydroxyadipyl-CoA → Hydrogen + 3-Oxoadipyl-CoA  (cytosol)
   Genes: k141_3_243
Subsystem: Phenylacetyl-CoA pathway

1. Trans-hexaprenyltranstransferase, EC 2.5.1.-
   All trans Hexaprenyl diphosphate + Isopentenyl diphosphate → All-trans-Heptaprenyl diphosphate + Diphosphate  (cytosol)
   Genes: k141_111_128
Subsystem: Teichoic acid biosynthesis

1. 2-hydroxyhepta-2,4-diene-1,7-dioate isomerase
   2-Hydroxyhepta-2-4-dienedioate ⇌ 2-Oxohept-3-ene-1,7-dioate  (cytosol)
   Genes: k141_40_33
2. 2-oxo-hept-3-ene-1,7-dioate hydratase, EC 4.2.1.-
   2-Oxohept-3-ene-1,7-dioate + H2O → 2,4-Dihydroxyhept-2-enedioate  (cytosol)
Subsystem: Tyrosine metabolism

1. 3-Mercaptopyruvate:Cyanide Sulfurtransferase
   Mercaptopyruvate + Sulfite → Pyruvate + Thiosulfate  (cytosol)
Subsystem: Sulfite metabolism

1. HYDA1
   Hydrogen [extracellular space] + 2 H+ [cytosol] + Menaquinone 6 [cytosol] → 2 H+ [extracellular space] + Menaquinol 6 [cytosol]
   Genes: k141_98_407 and k141_98_408
2. NDH 1
   3 H+ [cytosol] + Menaquinone 6 [cytosol] + NADPH [cytosol] → 2 H+ [extracellular space] + Menaquinol 6 [cytosol] + NADP+ [cytosol]
   Genes: k141_111_111 and k141_111_114 and k141_111_115 and k141_111_117 and k141_111_118 and k141_111_119 and k141_111_120 and k141_111_176 and k141_99_10 and k141_99_9
Subsystem: Respiratory chain

1. Isocitrate dehydrogenase (NAD), EC 1.1.1.286, 1.1.1.41
   Isocitrate + NAD+ ⇌ 2-Oxoglutarate + CO2 + NADH  (cytosol)
   Genes: k141_98_152
Subsystem: Citrate cycle (TCA cycle)

1. B-ketoacyl synthetase (palmitate, n-C16:0), EC 2.3.1.41, 2.3.1.85
   Acetyl-CoA + 20 H+ + 7 Malonyl CoA + 14 NADPH → 7 CO2 + 8 CoA + 6 H2O + Hexadecanoate (n-C16:0) + 14 NADP+  (cytosol)
   Genes: (k141_37_37 and k141_94_47) or (k141_107_57 and k141_111_219 and k141_111_82 and k141_94_47) or (k141_107_57 and k141_111_219 and k141_111_82 and k141_37_37 and k141_94_47 and k141_98_187)
Subsystem: Fatty acid elongation

1. Myo-inositol 1-phosphatase
   H2O + 1D-myo-Inositol 1-phosphate → Myo-Inositol + Phosphate  (cytosol)
   Genes: k141_48_43
2. UDP-N-acetylglucosamine 1-carboxyvinyltransferase
   Phosphoenolpyruvate + UDP-N-acetyl-D-glucosamine → Phosphate + UDP-N-acetyl-3-O-(1-carboxyvinyl)-D-glucosamine  (cytosol)
   Genes: k141_98_168
Subsystem: Cell Wall/Membrane/Envelope Metabolism

1. Mannitol dehydrogenase (fructose), EC 1.1.1.11, 1.1.1.67
   D-Mannitol + NAD+ → D-Fructose + H+ + NADH  (cytosol)
   Genes: k141_98_395
2. Mannitol dehydrogenase, EC 1.1.1.255
   D-Mannitol + NAD+ ⇌ H+ + D-Mannose + NADH  (cytosol)
   Genes: k141_98_395
Subsystem: Mannitol Metabolism

1. 5, 10 methylenetetrahydrofolate reductase NADPH, EC 1.5.1.20
   2 H+ + 5,10-Methylenetetrahydrofolate + NADPH → 5-Methyltetrahydrofolate + NADP+  (cytosol)
   Genes: k141_58_17 or k141_98_232
Subsystem: Cofactor biosynthesis: Folate biosynthesis

1. NADH dehydrogenase (ubiquinone-8 & 3.5 protons), EC 1.6.5.3
   4.5 H+ [cytosol] + NADH [cytosol] + Ubiquinone-8 [cytosol] → 3.5 H+ [extracellular space] + NAD+ [cytosol] + Ubiquinol-8 [cytosol]
   Genes: k141_111_113 and k141_111_114
Subsystem: Oxidoreduction of electron transfer metabolites

1. Nicotinate-mononucleotide adenylyltransferase, EC 6.3.5.1
   ATP + Deamino-NAD+ + L-Glutamine + H2O → AMP + L-Glutamate + H+ + NAD+ + Diphosphate  (cytosol)
   Genes: k141_37_31
Subsystem: NAD Metabolism

1. Ammomnium proton dissociation
   H+ + Ammonia ⇌ Ammonium  (cytosol)
   Genes: none (spontaneous)
Subsystem: Other

1. Nucleoside-triphosphatase (ATP), EC 3.6.1.15, 3.6.1.3, 3.6.1.5, 3.6.1.8, 3.6.3.1, 3.6.3.10, 3.6.3.11, 3.6.3.12, 3.6.3.14, 3.6.3.15, 3.6.3.16, 3.6.3.17, 3.6.3.18, 3.6.3.19, 3.6.3.2, 3.6.3.20, 3.6.3.21, 3.6.3.22, 3.6.3.23, 3.6.3.24, 3.6.3.25, 3.6.3.26, 3.6.3.27, 3.6.3.28, 3.6.3.29, 3.6.3.3, 3.6.3.30, 3.6.3.31, 3.6.3.32, 3.6.3.33, 3.6.3.34, 3.6.3.35, 3.6.3.36, 3.6.3.37, 3.6.3.38, 3.6.3.39, 3.6.3.4, 3.6.3.40, 3.6.3.41, 3.6.3.42, 3.6.3.43, 3.6.3.44, 3.6.3.46, 3.6.3.47, 3.6.3.48, 3.6.3.49, 3.6.3.5, 3.6.3.50, 3.6.3.51, 3.6.3.52, 3.6.3.53, 3.6.3.54, 3.6.3.6, 3.6.3.7, 3.6.3.8, 3.6.3.9, 3.6.4.1, 3.6.4.10, 3.6.4.11, 3.6.4.12, 3.6.4.13, 3.6.4.2, 3.6.4.3, 3.6.4.4, 3.6.4.5, 3.6.4.6, 3.6.4.7, 3.6.4.8, 3.6.4.9
   ATP + H2O → ADP + H+ + Phosphate  (cytosol)
   Genes: k141_3_121 or k141_94_15
2. ATP maintenance requirement, EC 3.6.1.15, 3.6.1.3, 3.6.1.5
   ATP + H2O → ADP + H+ + Phosphate  (cytosol)
Subsystem: Biomass and maintenance functions

1. NTRARz
   Nitrate + Reduced thioredoxin → H2O + Nitrite + Oxidized thioredoxin  (cytosol)
   Genes: k141_94_53
Subsystem: Nitrite metabolism

1. ODH2E
   2 Oxoadipate + CoA + NAD+ → CO2 + Glutaryl-CoA mitochondria + NADH  (cytosol)
   Genes: k141_111_32
2. Tryptophan transaminase, EC 2.6.1.27
   2-Oxoglutarate + L-Tryptophan ⇌ L-Glutamate + Indolepyruvate  (cytosol)
   Genes: k141_111_136 or k141_98_48 or k141_98_75
Subsystem: Tryptophan metabolism

1. OPET decarboxylase
   5-Carboxy-2-oxohept-3-enedioate + H+ → 2-Hydroxyhepta-2-4-dienedioate + CO2  (cytosol)
   Genes: k141_40_33
2. Phenylacetic acid transport via outer membrane porin
   Phenylacetic acid [extracellular space] ⇌ Phenylacetic acid [periplasm]
Subsystem: Aromatic Acid Breakdown

1. PC2DHG
   Dihydrosirohydrochlorin + NADP+ → H+ + NADPH + Sirohydrochlorin  (cytosol)
   Genes: k141_32_87
Subsystem: Porphyrin and chlorophyll metabolism

1. Pyruvate dehydrogenase (lipoamide), EC 1.2.4.1
   H+ + Lipoamide + Pyruvate → S-Acetyldihydrolipoamide + CO2  (cytosol)
   Genes: (k141_111_35 and k141_32_97) or (k141_32_95 and k141_32_97)
2. Pyruvate dehydrogenase (dihydrolipoamide) reversible, EC 2.3.1.12, 2.3.1.168
   S-Acetyldihydrolipoamide + CoA ⇌ Acetyl-CoA + Dihydrolipoamide  (cytosol)
   Genes: k141_32_97
Subsystem: Gluconeogenesis

1. Phenethylamine oxidase, EC 1.4.3.21, 1.4.3.22, 1.4.3.4, 1.4.3.6
   H2O + O2 + Phenethylamine → Hydrogen peroxide + Ammonium + Phenylacetaldehyde  (cytosol)
Subsystem: Phenylalanine metabolism

1. PhenylethylalcoholPQQ oxidoreductase
   Phenylethyl alcohol + Pyrroloquinoline-quinone + H+ → Phenylacetaldehyde + Reduced pyrroloquinoline-quinone  (periplasm)
Subsystem: Aromatic Compounds Degradation, Phenylacetyl CoA Catabolom

1. PHCHGS
   L 1 Pyrroline 3 hydroxy 5 carboxylate + H2O + H+ ⇌ L 4 Hydroxyglutamate semialdehyde  (cytosol)
Subsystem: Glyoxylate Biosynthesis

1. Propionyl-CoA carboxylase, EC 6.4.1.3
   ATP + Bicarbonate + Propanoyl-CoA → ADP + H+ + (S)-Methylmalonyl-CoA + Phosphate  (cytosol)
   Genes: k141_101_23
Subsystem: Propanoate metabolism

1. Polyphosphate utilization  GDP dependent
   47 GDP + Polyphosphate 50 → 47 GTP + Inorganic triphosphate  (cytosol)
   Genes: k141_32_42
2. Polyphosphate kinase  PolyP synthesis
   47 ATP + Inorganic triphosphate ⇌ 47 ADP + Polyphosphate 50  (cytosol)
   Genes: k141_32_42
Subsystem: Inorganic polyphosphates metabolism

1. 4'-Phosphopantothenate:L-cysteine ligase, EC 6.3.2.5
   D-4'-Phosphopantothenate + ATP + L-Cysteine → N-((R)-4-Phosphopantothenoyl)-L-cysteine + AMP + H+ + Diphosphate  (cytosol)
   Genes: k141_3_122 or k141_3_132
Subsystem: CoA Biosynthesis

1. Phosphoribosylamine---glycine ligase, EC 6.3.4.13
   ATP + Glycine + 5-Phospho-beta-D-ribosylamine ⇌ ADP + N1-(5-Phospho-D-ribosyl)glycinamide + H+ + Phosphate  (cytosol)
   Genes: k141_98_134
Subsystem: Purine metabolism (De novo)

1. Pseudouridylate synthase
   Alpha-D-Ribose 5-phosphate + Uracil → H2O + Pseudouridine 5 phosphate  (cytosol)
   Genes: k141_99_39
Subsystem: Translation

1. Pyridoxal oxidase, EC 1.4.3.5
   2 Hydrogen peroxide + Pyridoxamine → 2 H2O + Ammonium + 0.5 O2 + Pyridoxal  (cytosol)
   Genes: k141_48_23
Subsystem: Pyridoxine Metabolism

1. D-sorbitol transport via PEP:Pyr PTS
   Phosphoenolpyruvate [cytosol] + D-Sorbitol [extracellular space] → Pyruvate [cytosol] + D-Sorbitol 6-phosphate [cytosol]
   Genes: k141_98_31
Subsystem: PEP-dependent transporter

1. Sulfite reductase  NADPH2, EC 1.8.1.2
   3 H2O + Hydrogen sulfide + 3 NADP+ ⇌ 5 H+ + 3 NADPH + Sulfite  (cytosol)
   Genes: k141_37_38 or k141_94_82
Subsystem: Phosphate and sulfur

1. Ferredoxin-sulfite reductase, EC 1.8.7.1
   6 Reduced ferredoxin + 8 H+ + Sulfite → 6 Oxidized ferredoxin + 3 H2O + Hydrogen sulfide  (cytosol)
   Genes: k141_94_82
Subsystem: Sulfur Cysteine and methionine metabolism

1. THZSN
   L-Cysteine + 1-deoxy-D-xylulose + L-Tyrosine → 4-Hydroxy-benzyl alcohol + 4-Methyl-5-(2-hydroxyethyl)-thiazole + CO2 + H2O + 2 H+ + Ammonium + Pyruvate  (cytosol)
   Genes: k141_3_70
Subsystem: Thiamin Biosynthesis

1. UDP-N-acetyl-D-glucosamine 2-epimerase (Hydrolysis), EC 3.2.1.183, 5.1.3.14, 5.1.3.7
   H2O + UDP-N-acetyl-D-glucosamine ⇌ N-Acetyl-D-mannosamine + H+ + UDP  (cytosol)
   Genes: k141_99_59
2. UDP-N-acetylglucosamine 4-epimerase, EC 5.1.3.2, 5.1.3.7
   UDP-N-acetyl-D-glucosamine ⇌ UDP-N-acetyl-D-galactosamine  (cytosol)
   Genes: k141_65_18 or k141_99_59
Subsystem: Aminosugar metabolism

1. UAGHD
   H+ + NADH + UDP-N-acetyl-3-O-(1-carboxyvinyl)-D-glucosamine → NAD+ + UDP-N-acetylmuramate  (cytosol)
   Genes: k141_37_84
Subsystem: Amino sugar and nucleotide sugar metabolism